Pathway: Pinene, camphor and geraniol degradation - Flavobacterium psychrophilum v4-33
KEGG pathway fpk00907
Organism: Flavobacterium psychrophilum v4-33 (Prokaryotes > Bacteria > Bacteroidota > Flavobacterium)
Projected from a reference pathway through KEGG orthologs, so not all of it need apply to this organism.
Class: Metabolism > Metabolism of terpenoids and polyketides

Reactions
* 3-Hydroxy-3-(4-methylpent-3-en-1-yl)glutaryl-CoA => 7-Methyl-3-oxo-6-octenoyl-CoA. 3-Hydroxy-3-(4-methylpent-3-en-1-yl)glutaryl-CoA <=> 7-Methyl-3-oxo-6-octenoyl-CoA + Acetate (R08090, EC 4.1.3.4). Catalysed by hydroxymethylglutaryl-CoA lyase: IA06_08795.
* 7-Methyl-3-oxo-6-octenoyl-CoA => 5-Methylhex-4-enoyl-CoA. 7-Methyl-3-oxo-6-octenoyl-CoA + CoA <=> 5-Methylhex-4-enoyl-CoA + Acetyl-CoA (R08091, EC 2.3.1.16). Catalysed by acetyl-CoA acyltransferase: IA06_08305.
* 5-Methyl-3-oxo-4-hexenoyl-CoA => 3-Methylcrotonyl-CoA. 5-Methyl-3-oxo-4-hexenoyl-CoA + CoA <=> 3-Methylcrotonyl-CoA + Acetyl-CoA (R08095, EC 2.3.1.16). Catalysed by acetyl-CoA acyltransferase: IA06_08305.
